AGORA2 Parabacteroides distasonis CL09T03C24: Nucleotide interconversion
Organism: Parabacteroides distasonis CL09T03C24
75 reactions and 57 genes.
Reactions are grouped by the subsystem they have in other AGORA2 strains.

- 2,3-cyclic UMP(1-) + H2O => 3-UMP(2-) + H+ in the cytoplasm. 2,3-Cyclic UMP 3-nucleotidohydrolase (EC 3.1.4.16), encoded by HMPREF1059_RS19565 or WP_005865068.1 or HMPREF1059_RS09155 or WP_005868170.1. MetaNetX MNXR34.
- 2,3-Cyclic CMP + H2O => 3-cmp + H+ in the cytoplasm. 2,3-Cyclic CMP 3-nucleotidohydrolase (EC 3.1.4.16), encoded by WP_005868170.1 or HMPREF1059_RS09155 or WP_005865068.1 or HMPREF1059_RS19565. MetaNetX MNXR35.
- 2,3-Cyclic AMP + H2O => 3-AMP(2-) + H+ in the cytoplasm. 2,3-Cyclic AMP 3-nucleotidohydrolase (EC 3.1.4.16), encoded by HMPREF1059_RS19565 or WP_005865068.1 or HMPREF1059_RS09155 or WP_005868170.1. MetaNetX MNXR36.
- 2,3-Cyclic GMP + H2O => 3-GMP + H+ in the cytoplasm. 2,3-Cyclic GMP 3-nucleotidohydrolase (EC 3.1.4.16), encoded by WP_005868170.1 or HMPREF1059_RS09155 or HMPREF1059_RS19565 or WP_005865068.1. MetaNetX MNXR37.
- AMP + ATP <=> 2 ADP in the cytoplasm. Adenylate Kinase (EC 2.7.4.3), encoded by 999417.3.1782_17.peg. Rhea 12976; KEGG R00127; MetaNetX MNXR95450.
- AMP + GTP <=> ADP + GDP in the cytoplasm. Adentylate Kinase (GTP) (EC 2.7.4.10, 2.7.4.4), encoded by 999417.3.1782_17.peg. MetaNetX MNXR95452.
- ADPribose + H2O => AMP + 2 H+ + alpha-D-Ribose 5-phosphate in the cytoplasm. ADPribose Diphosphatase (EC 3.6.1.13), encoded by WP_005855292.1. MetaNetX MNXR95480.
- Adenylylselenate + ATP => 3-Phosphoadenylylselenate + ADP + H+ in the cytoplasm. Adenylyl-Selenate Kinase (EC 2.7.1.25), encoded by WP_005863037.1. MetaNetX MNXR68294.
- AMP + H2O + H+ => IMP + Ammonium in the cytoplasm. Adenosine Monophosphate Deaminase (EC 3.5.4.17, 3.5.4.6), encoded by WP_005863275.1. Rhea 14780; KEGG R00181; MetaNetX MNXR95824.
- L-aspartate + GTP + IMP => N6-(1,2-Dicarboxyethyl)-AMP + GDP + 2 H+ + phosphate in the cytoplasm. Adenylosuccinate Synthase (EC 6.3.4.4), encoded by 999417.3.4264.peg. Rhea 15756; KEGG R01135; MetaNetX MNXR95495.
- H2O + IMP + NAD+ => H+ + NADH + Xanthosine 5-phosphate in the cytoplasm. IMP Dehydrogenase (EC 1.1.1.205), encoded by 999417.3.1859_19.peg or 999417.3.1860_19.peg or 999417.3.3961_19.peg. Rhea 11711; KEGG R01130; MetaNetX MNXR100830.
- ATP + L-glutamine + H2O + Xanthosine 5-phosphate => AMP + L-glutamate + GMP + 2 H+ + Diphosphate in the cytoplasm. GMP Synthase (EC 6.3.5.2), encoded by 999417.3.2199_17.peg or 999417.3.3101_17.peg. Rhea 11683; KEGG R01231; MetaNetX MNXR100384.
- ATP + GMP <=> ADP + GDP in the cytoplasm. Guanylate Kinase (GMP:ATP) (EC 2.7.4.8), encoded by HMPREF1059_RS11050 or gmk [WP_005861508.1] or HMPREF1059_RS11050 or gmk [WP_005861508.1]. Rhea 20783; KEGG R00332; MetaNetX MNXR100144.
- dATP + GMP <=> dADP + GDP in the cytoplasm. guanylate kinase (GMPdATP) (EC 2.7.4.8), encoded by HMPREF1059_RS11050 or gmk [WP_005861508.1]. MetaNetX MNXR69139.
- AMP + dATP <=> ADP + dADP in the cytoplasm. adenylate kinase (dATP), encoded by 999417.3.1782_17.peg.
- ATP + dADP <=> ADP + dATP in the cytoplasm. Nucleoside-Diphosphate Kinase (ATP:dADP) (EC 2.7.4.6), encoded by HMPREF1059_RS18780 or ndk [WP_005867972.1]. Rhea 27677; KEGG R01137; MetaNetX MNXR101940.
- ATP + dAMP(2-) <=> ADP + dADP in the cytoplasm. ATP:AMP Phosphotransferase Ec:2.7.4.11, encoded by HMPREF1059_RS08605 or FQN59_RS01965 [WP_005854805.1]. MetaNetX MNXR68634.
- GMP + H2O => Guanosine + phosphate in the cytoplasm. 5-Nucleotidase (GMP) (EC 3.1.3.5), encoded by HMPREF1059_RS09155 or HMPREF1059_RS19565. Rhea 27717; KEGG R01227; MetaNetX MNXR100381.
- Guanosine + H2O => Guanine + D-ribose in the cytoplasm. Guanosine ribohydrolase (EC 3.2.2.1), encoded by HMPREF1059_RS12875. MetaNetX MNXR69180.
- Guanosine + H2O + H+ <=> Ammonium + xanthosine in the cytoplasm. Guanosine Aminohydrolase (EC 3.5.4.15), encoded by HMPREF1059_RS07555. KEGG R02145; MetaNetX MNXR105466.
- phosphate + xanthosine <=> alpha-D-Ribose 1-phosphate + Xanthine in the cytoplasm. Purine-Nucleoside Phosphorylase (Xanthosine) (EC 2.4.2.-, 2.4.2.1), encoded by HMPREF1059_RS00880 or HMPREF1059_RS07075 or WP_005862304.1. Rhea 27641; KEGG R02297; MetaNetX MNXR103349.
- Adenosine + phosphate <=> Adenine + alpha-D-Ribose 1-phosphate in the cytoplasm. Purine-Nucleoside Phosphorylase (Adenosine) (EC 2.4.2.1), encoded by HMPREF1059_RS00880 or HMPREF1059_RS07075 or WP_005862304.1. Rhea 27645; KEGG R01561; MetaNetX MNXR103343.
- Adenine + H2O + H+ => Hypoxanthine + Ammonium in the cytoplasm. adenine deaminase (EC 3.5.4.2), encoded by HMPREF1059_RS05510 or WP_005863807.1. Rhea 23691; KEGG R01244; MetaNetX MNXR95443.
- H2O + Hypoxanthine + O2 => Hydrogen peroxide + Xanthine in the cytoplasm. Hypoxanthine:Oxygen Oxidoreductase (EC 1.17.3.2), encoded by WP_005867429.1.
- H2O + xanthosine => D-ribose + Xanthine in the cytoplasm. Xanthosine hydrolase (EC 3.2.2.8), encoded by HMPREF1059_RS12875. MetaNetX MNXR70077.
- H2O + Xanthosine 5-phosphate => phosphate + xanthosine in the cytoplasm. 5-Nucleotidase (XMP) (EC 3.1.3.5), encoded by HMPREF1059_RS09155 or HMPREF1059_RS19565. Rhea 28533; KEGG R02719; MetaNetX MNXR102029.
- AMP + H2O => Adenine + alpha-D-Ribose 5-phosphate in the cytoplasm. AMP nucleosidase (EC 3.2.2.4), encoded by HMPREF1059_RS00720 or WP_005862265.1. MetaNetX MNXR68363.
- H2O + adenosine 3,5-bismonophosphate(4-) => AMP + phosphate in the cytoplasm. 3, 5-Bisphosphate Nucleotidase (EC 3.1.3.7, 3.1.3.97), encoded by HMPREF1059_RS02465. Rhea 10043; KEGG R00188; MetaNetX MNXR96321.
- ATP + Cytidine => ADP + CMP + H+ in the cytoplasm. ATPcytidine 5-Phosphotransferase (EC 2.7.1.213, 2.7.1.48), encoded by HMPREF1059_RS02370 or WP_005862771.1 or HMPREF1059_RS04525. Rhea 24677; KEGG R00513; MetaNetX MNXR97041.
- Cytidine + GTP => CMP + GDP + H+ in the cytoplasm. cytidine kinase (GTP) (EC 2.7.1.213, 2.7.1.48), encoded by WP_005862771.1 or HMPREF1059_RS04525 or HMPREF1059_RS02370. Rhea 28165; KEGG R00517; MetaNetX MNXR97042.
- ATP + CMP <=> ADP + CDP in the cytoplasm. Cytidylate Kinase (CMP) (EC 2.7.4.14, 2.7.4.25), encoded by HMPREF1059_RS18560 or WP_005867936.1 or HMPREF1059_RS13070 or FQN59_RS01510 [WP_005866440.1]. Rhea 11603; KEGG R00512; MetaNetX MNXR97047.
- AMP + CTP <=> ADP + CDP in the cytoplasm. adenylate kinase (CTP), encoded by 999417.3.1782_17.peg.
- ATP + CDP <=> ADP + CTP in the cytoplasm. Nucleoside-Diphosphate Kinase (ATP:CDP) (EC 2.7.4.6), encoded by HMPREF1059_RS18780 or ndk [WP_005867972.1]. Rhea 25240; KEGG R00570; MetaNetX MNXR101936.
- CTP + H2O + H+ => Ammonium + UTP in the cytoplasm. dCTP deaminase (EC 3.5.4.13), encoded by WP_005864173.1. MetaNetX MNXR82167.
- ATP + Ammonium + UTP => ADP + CTP + 2 H+ + phosphate in the cytoplasm. CTP Synthase (NH3) (EC 6.3.4.2), encoded by WP_036623566.1 or HMPREF1059_RS10030 or FQN59_RS13770 [WP_005865601.1] or HMPREF1059_RS10555. Rhea 16600; KEGG R00571; MetaNetX MNXR96944.
- CTP + Reduced thioredoxin => dCTP + H2O + Oxidized thioredoxin in the cytoplasm. ribonucleoside-triphosphate reductase (CTP) (EC 1.17.4.2), encoded by HMPREF1059_RS16530 or WP_005867429.1. KEGG R02022; MetaNetX MNXR104076.
- AMP + dCTP <=> ADP + dCDP in the cytoplasm. adenylate kinase (dCTP), encoded by 999417.3.1782_17.peg.
- ATP + dCMP <=> ADP + dCDP in the cytoplasm. Cytidylate Kinase (dCMP) (EC 2.7.4.13, 2.7.4.14, 2.7.4.25), encoded by WP_005867936.1 or HMPREF1059_RS18560 or FQN59_RS01510 [WP_005866440.1] or HMPREF1059_RS13070. Rhea 25097; KEGG R01665; MetaNetX MNXR97053.
- ATP + dCDP <=> ADP + dCTP in the cytoplasm. Nucleoside-Diphosphate Kinase (ATP:dCDP) (EC 2.7.4.6), encoded by HMPREF1059_RS18780 or ndk [WP_005867972.1]. Rhea 27681; KEGG R02326; MetaNetX MNXR101939.
- dCTP + H2O + H+ => dUTP + Ammonium in the cytoplasm. dCTP deaminase (EC 3.5.4.13), encoded by WP_005864173.1. Rhea 22683; KEGG R02325; MetaNetX MNXR97201.
- AMP + dUTP <=> ADP + dUDP in the cytoplasm. adenylate kinase (dUTP), encoded by 999417.3.1782_17.peg.
- ATP + dUDP <=> ADP + dUTP in the cytoplasm. Nucleoside-Diphosphate Kinase (ATP:dUDP) (EC 2.7.4.6), encoded by HMPREF1059_RS18780 or ndk [WP_005867972.1]. Rhea 28585; KEGG R02331; MetaNetX MNXR101938.
- ATP + dUMP <=> ADP + dUDP in the cytoplasm. ATP:dUMP Phosphotransferase (EC 3.2.1.18), encoded by gmk [WP_005861508.1] or HMPREF1059_RS11050. MetaNetX MNXR70065.
- Cytidine + UTP => CMP + H+ + UDP in the cytoplasm. UTPcytidine 5-phosphotransferase (EC 2.7.1.48), encoded by WP_005862771.1 or HMPREF1059_RS04525 or HMPREF1059_RS02370. MetaNetX MNXR73672.
- ATP + UDP <=> ADP + UTP in the cytoplasm. Nucleoside-Diphosphate Kinase (ATP:UDP) (EC 2.7.4.6), encoded by 999417.3.3848_16.peg. Rhea 25101; KEGG R00156; MetaNetX MNXR101935.
- Reduced thioredoxin + UTP => dUTP + H2O + Oxidized thioredoxin in the cytoplasm. ribonucleoside-triphosphate reductase (UTP) (EC 1.17.4.2), encoded by HMPREF1059_RS16530 or WP_005867429.1. KEGG R02023; MetaNetX MNXR104079.
- AMP + UTP <=> ADP + UDP in the cytoplasm. Uridine triphosphate:AMP phosphotransferase (EC 2.7.4.10), encoded by 999417.3.1782_17.peg. MetaNetX MNXR73615.
- ATP + dGMP <=> ADP + dGDP in the cytoplasm. Deoxyguanylate Kinase (dGMP:ATP) (EC 2.7.4.12, 2.7.4.13, 2.7.4.8), encoded by HMPREF1059_RS11050 or gmk [WP_005861508.1] or thiL [WP_005858417.1] or gmk [WP_005861508.1] or HMPREF1059_RS11050. Rhea 12700; KEGG R02090; MetaNetX MNXR97320.
- AMP + dGTP <=> ADP + dGDP in the cytoplasm. adenylate kinase (dGTP), encoded by 999417.3.1782_17.peg.
- ATP + dGDP <=> ADP + dGTP in the cytoplasm. Nucleoside-Diphosphate Kinase (ATP:dGDP) (EC 2.7.4.6), encoded by HMPREF1059_RS18780 or ndk [WP_005867972.1]. Rhea 27693; KEGG R01857; MetaNetX MNXR96118.
- dGTP + H2O => Deoxyguanosine + triphosphate(5-) in the cytoplasm. Nucleoside triphosphate tripolyhydrolase (EC 3.1.5.1), encoded by HMPREF1059_RS16305. MetaNetX MNXR69563.
- AMP + triphosphate(5-) <=> ADP + Diphosphate in the cytoplasm. adenylate kinase (Inorganic triphosphate) (EC 2.7.4.3), encoded by HMPREF1059_RS08605 or FQN59_RS01965 [WP_005854805.1]. MetaNetX MNXR480.
- ATP + Deoxyuridine => ADP + dUMP + H+ in the cytoplasm. Deoxyuridine Kinase (ATP:Deoxyuridine) (EC 2.7.1.145, 2.7.1.21), encoded by FQN59_RS00635 [WP_005857603.1] or HMPREF1059_RS02900 or cysC [WP_005862790.1]. Rhea 28209; KEGG R02099; MetaNetX MNXR97817.
- dUMP + 5,10-Methylenetetrahydrofolate => 7,8-Dihydrofolate + dTMP in the cytoplasm. Thymidylate Synthase (EC 2.1.1.45), encoded by 999417.3.3812_20.peg. KEGG R02101; MetaNetX MNXR104889.
- ATP + dTMP => ADP + dTDP in the cytoplasm. DTMP Kinase (EC 2.7.4.12, 2.7.4.13, 2.7.4.9), encoded by thiL [WP_005858417.1]. Rhea 13520; KEGG R02094; MetaNetX MNXR97804.
- AMP + dTTP <=> ADP + dTDP in the cytoplasm. adenylate kinase (dTTP), encoded by 999417.3.1782_17.peg.
- ATP + dTDP <=> ADP + dTTP in the cytoplasm. Nucleoside-Diphosphate Kinase (ATP:dTDP) (EC 2.7.4.6), encoded by HMPREF1059_RS18780 or ndk [WP_005867972.1]. Rhea 27685; KEGG R02093; MetaNetX MNXR101937.
- Deoxyuridine + phosphate <=> 2-Deoxy-D-ribose 1-phosphate + uracil in the cytoplasm. Deoxyuridine Phosphorylase (EC 2.4.2.1, 2.4.2.2, 2.4.2.3, 2.4.2.4), encoded by HMPREF1059_RS00880 or HMPREF1059_RS07075 or WP_005862304.1. Rhea 22827; KEGG R02484; MetaNetX MNXR97818.
- H2O + Inosine => Hypoxanthine + D-ribose in the cytoplasm. Inosine hydrolase (EC 3.2.2.8), encoded by HMPREF1059_RS12875. MetaNetX MNXR69281.
- ATP + GDP <=> ADP + GTP in the cytoplasm. Nucleoside-Diphosphate Kinase (ATP:GDP) (EC 2.7.4.6), encoded by HMPREF1059_RS18780 or ndk [WP_005867972.1]. Rhea 27689; KEGG R00330; MetaNetX MNXR96119.
- ATP + dIDP <=> ADP + dITP(4-) in the cytoplasm. Nucleoside-Diphosphate Kinase (ATP:DIDP) (EC 2.7.4.6), encoded by ndk [WP_005867972.1]. Rhea 30942; KEGG R03530; MetaNetX MNXR101934.
- ATP + Nucleoside phosphate <=> ADP + Nucleoside diphosphate in the cytoplasm. ATP:nucleoside-phosphate phosphotransferase, encoded by HMPREF1059_RS11050 or gmk [WP_005861508.1].
- dAMP(2-) + H2O => 2-deoxyadenosine + phosphate in the cytoplasm. 5-Nucleotidase (dAMP) (EC 3.1.3.5, 3.1.3.89), encoded by HMPREF1059_RS09155 or HMPREF1059_RS19565. Rhea 29374; KEGG R02088; MetaNetX MNXR102036.
- AMP + H2O => Adenosine + phosphate in the cytoplasm. 5-Nucleotidase (AMP) (EC 3.1.3.5), encoded by HMPREF1059_RS09155 or HMPREF1059_RS19565. Rhea 29378; KEGG R00183; MetaNetX MNXR102037.
- Adenosine + ATP => ADP + AMP + H+ in the cytoplasm. Adenosine Kinase (EC 2.7.1.20, 2.7.1.74), encoded by WP_005864936.1 or HMPREF1059_RS08805. Rhea 20827; KEGG R00185; MetaNetX MNXR95456.
- dGMP + H2O => Deoxyguanosine + phosphate in the cytoplasm. 5-Nucleotidase (dGMP) (EC 3.1.3.5, 3.1.3.89), encoded by HMPREF1059_RS19565 or HMPREF1059_RS09155. Rhea 29382; KEGG R01968; MetaNetX MNXR102038.
- H2O + Guanosine 3,5-bis(diphosphate) => GDP + Diphosphate in the cytoplasm. guanosine-3,5-bis(diphosphate) 3-diphosphatase (EC 3.1.7.2), encoded by HMPREF1059_RS14285. MetaNetX MNXR69771.
- ATP + Reduced thioredoxin => dATP + H2O + Oxidized thioredoxin in the cytoplasm. ribonucleoside-triphosphate reductase (ATP) (EC 1.17.4.2), encoded by HMPREF1059_RS16530 or WP_005867429.1. KEGG R02014; MetaNetX MNXR104070.
- GTP + Reduced thioredoxin => dGTP + H2O + Oxidized thioredoxin in the cytoplasm. ribonucleoside-triphosphate reductase (GTP) (EC 1.17.4.2), encoded by HMPREF1059_RS16530 or WP_005867429.1. KEGG R02020; MetaNetX MNXR104073.
- ATP + H+ + sulfate => 5-adenylyl sulfate(2-) + Diphosphate in the cytoplasm. Sulfate Adenylyltransferase (EC 2.7.7.4), encoded by 999417.3.507_9.peg or 999417.3.508_10.peg. KEGG R00529; MetaNetX MNXR104240.
- 5-adenylyl sulfate(2-) + ATP => ADP + H+ + Phosphoadenosine phosphosulfate in the cytoplasm. Adenylyl-Sulfate Kinase (EC 2.7.1.25), encoded by 999417.3.509.peg. Rhea 24155; KEGG R00509; MetaNetX MNXR95159.
- ATP + Thymidine => ADP + dTMP + H+ in the cytoplasm. Thymidine Kinase (ATP:Thymidine) (EC 2.7.1.145, 2.7.1.21), encoded by HMPREF1059_RS02900 or FQN59_RS00635 [WP_005857603.1] or cysC [WP_005862790.1]. KEGG R01567; MetaNetX MNXR104885.
- ATP + UMP <=> ADP + UDP in the cytoplasm. UMP Kinase (EC 2.7.4.14, 2.7.4.22, 2.7.4.4), encoded by HMPREF1059_RS08605 or FQN59_RS01965 [WP_005854805.1] or gmk [WP_005861508.1] or HMPREF1059_RS11050. KEGG R00158; MetaNetX MNXR105118.
- Cytidine + ITP(3-) => CMP + H+ + IDP(3-) in the cytoplasm. ITPcytidine 5-phosphotransferase (EC 2.7.4.14), encoded by WP_005867936.1 or HMPREF1059_RS18560 or HMPREF1059_RS13070 or FQN59_RS01510 [WP_005866440.1]. MetaNetX MNXR73711.
- ATP + IDP(3-) <=> ADP + ITP(3-) in the cytoplasm. Nucleoside-Diphosphate Kinase (ATP:IDP) (EC 2.7.4.6), encoded by HMPREF1059_RS18780 or ndk [WP_005867972.1]. Rhea 30350; KEGG R00722; MetaNetX MNXR101941.

Genes: HMPREF1059_RS19565, WP_005865068.1, HMPREF1059_RS09155, WP_005868170.1, HMPREF1059_RS05510, WP_005863807.1, 999417.3.1782_17.peg, HMPREF1059_RS08605, FQN59_RS01965, WP_005864936.1, HMPREF1059_RS08805, WP_005855292.1, WP_005863037.1, 999417.3.509.peg, 999417.3.4264.peg, WP_005863275.1, HMPREF1059_RS00720, WP_005862265.1, HMPREF1059_RS02465, WP_036623566.1, HMPREF1059_RS10030, FQN59_RS13770, HMPREF1059_RS10555, HMPREF1059_RS02370, WP_005862771.1, HMPREF1059_RS04525, WP_005867936.1, HMPREF1059_RS18560, HMPREF1059_RS13070, FQN59_RS01510, WP_005864173.1, HMPREF1059_RS11050, gmk, thiL, FQN59_RS00635, HMPREF1059_RS02900, cysC, HMPREF1059_RS00880, HMPREF1059_RS07075, WP_005862304.1, 999417.3.2199_17.peg, 999417.3.3101_17.peg, HMPREF1059_RS12875, 999417.3.1859_19.peg, 999417.3.1860_19.peg, 999417.3.3961_19.peg, HMPREF1059_RS18780, ndk, 999417.3.3848_16.peg, HMPREF1059_RS16305, HMPREF1059_RS14285, HMPREF1059_RS16530, WP_005867429.1, 999417.3.507_9.peg, 999417.3.508_10.peg, 999417.3.3812_20.peg, HMPREF1059_RS07555